Path2Models BMID000000141127: Toluene degradation
Organism: Taylorella asinigenitalis (strain MCE3)
1 reaction and 1 gene.
The model assigns no subsystems; reactions are grouped by the KEGG pathway of their KEGG reaction, so a group may be only a fragment of its pathway. Arrows are two-way because the pipeline did not curate directions.

- H2O + 3-phenylphenol + NADP(+) <=> H(+) + dioxygen + NADPH + toluene in the intracellular. Toluene,NADPH:oxogen oxidoreductase (3-hydroxylating) (EC 1.14.13.-), encoded by TASI_0367.